Transport, ABC system in an organism or community that the file does not name
Subsystem of SRR9221990.asm1 (Gibbons-Lab/2021_microbiome_course_data), a genome-scale metabolic model of an organism or community that the file does not name. It holds 6 reactions and 15 genes.
The model file names no subsystems; reactions are grouped by the subsystem or pathway that their identifiers have in BiGG, VMH, KEGG or MetaCyc, so a group may be only a fragment of its pathway.

- 4-Aminobutanoate [periplasm] + ATP [cytosol] + H2O [cytosol] => 4-Aminobutanoate [cytosol] + ADP [cytosol] + H+ [cytosol] + Phosphate [cytosol]. GABA transport via ABC system  periplasm, encoded by k141_240_20 and k141_286_26.
- D-Arginine [periplasm] + ATP [cytosol] + H2O [cytosol] => ADP [cytosol] + D-Arginine [cytosol] + H+ [cytosol] + Phosphate [cytosol]. D arginine transport via ABC system  periplasm, no gene assigned.
- ATP [cytosol] + H2O [cytosol] + D-Lysine [periplasm] => ADP [cytosol] + H+ [cytosol] + D-Lysine [cytosol] + Phosphate [cytosol]. D lysine transport via ABC system  periplasm, encoded by (k141_126_28 and k141_99_4) or (k141_126_28 and k141_276_5 and k141_286_1) or (k141_118_115 and k141_118_117 and k141_126_22 and k141_286_1).
- 2-Oxoarginine [periplasm] + ATP [cytosol] + H2O [cytosol] => 2-Oxoarginine [cytosol] + ADP [cytosol] + H+ [cytosol] + Phosphate [cytosol]. Oxo arginine transport via ABC system  periplasm, no gene assigned.
- ATP [cytosol] + H2O [cytosol] + Phenylacetaldehyde [periplasm] => ADP [cytosol] + H+ [cytosol] + Phenylacetaldehyde [cytosol] + Phosphate [cytosol]. Phenylacetaldehyde transport via ABC system  periplasm, encoded by k141_267_6.
- ATP [cytosol] + H2O [cytosol] + Urea [periplasm] => ADP [cytosol] + H+ [cytosol] + Phosphate [cytosol] + Urea [cytosol]. Urea transport via ABC system (periplasm), encoded by (k141_19_14 and k141_19_16 and k141_234_11) or (k141_19_13 and k141_19_14 and k141_19_16 and k141_19_17). Rhea 32803, 32804; MetaNetX MNXR105155.